1290427.3 (emmamglass/PATHGENN): Pentose phosphate pathway
Organism: Rickettsia prowazekii str. NMRC Madrid E
3 reactions and 3 genes.
The model file names no subsystems; reactions are grouped by the subsystem or pathway that their identifiers have in BiGG, VMH, KEGG or MetaCyc, so a group may be only a fragment of its pathway.
The model names genes by KEGG entries, such as rpr:RP299. These are probably homologs, not this organism's own genes.

reaction | equation | compartment | EC | gene rule | PMID
5-phosphoribose isomerase | ribose-5-phosphate ⇌ D-Ribulose5-phosphate | cytosol | 5.3.1.6 | rpr:RP299 | -
2-Deoxy-D-Ribose-5-Phosphate Acetaldehyde-Lyase (D-Glyceraldehyde-3-Phosphate-Forming) | deoxyribose-5-phosphate ⇌ Glyceraldehyde3-phosphate + Acetaldehyde | cytosol | 4.1.2.4 | tid:Thein_0176 | -
Phosphoglucomutase | Ribose 1-phosphate ⇌ alpha-D-Ribose 5-phosphate | cytosol | 5.4.2.2, 5.4.2.7 | stur:STURON_00823 | -

Genes: rpr:RP299, tid:Thein_0176, stur:STURON_00823